One subsystem of Results_151006_Aerobic_0.25_iMM904_NADcorrected_1127_FTHFLm_Rintala_Aerobic_g_m_n_c (tlawrence3/Tasmanian-Devil), a genome-scale metabolic model of Saccharomyces cerevisiae S288C: 5 reactions and 7 genes.
The model file names no subsystems; reactions are grouped by the subsystem or pathway that their identifiers have in BiGG, VMH, KEGG or MetaCyc, so a group may be only a fragment of its pathway.

1. Cysteine synthase, EC 2.5.1.47, 2.5.1.65
   O Acetyl L serine → Acetate + L_Cysteine  (cytosol)
   Genes: MCY1

2. Sulfate adenylyltransferase  ADP, EC 2.7.7.5
   AMP ⇌ Adenosine 5 phosphosulfate  (cytosol)
   Genes: APA1

3. Adenylyl-sulfate kinase, EC 2.7.1.25
   Adenosine 5 phosphosulfate → 3 Phosphoadenylyl sulfate  (cytosol)
   Genes: MET14

4. Phosphoadenylyl-sulfate reductase (thioredoxin), EC 1.8.4.8
   3 Phosphoadenylyl sulfate + Reduced_thioredoxin → Adenosine 3 5 bisphosphate + Oxidized_thioredoxin  (cytosol)
   Genes: (MET16 and TRX1) or (MET16 and TRX2)

5. 3',5'-bisphosphate nucleotidase, EC 3.1.3.7, 3.1.3.97
   Adenosine 3 5 bisphosphate → AMP  (cytosol)
   Genes: MET22

Genes: MET14, MET22, MCY1, MET16, TRX1, TRX2, APA1

Subsystem: Cysteine Metabolism